Path2Models BMID000000140747: Glycine, serine and threonine metabolism
Organism: Geobacter lovleyi (strain ATCC BAA-1151 / DSM 17278 / SZ)
32 reactions and 43 genes.
The model assigns no subsystems; reactions are grouped by the KEGG pathway of their KEGG reaction, so a group may be only a fragment of its pathway. Arrows are two-way because the pipeline did not curate directions.

1. ATP:L-aspartate 4-phosphotransferase (MNXR861_i), EC 2.7.2.4
   ATP + L-aspartate(1-) <=> 4-phosphonato-L-aspartic acid(2-) + ADP  (intracellular)
   Genes: Glov_2531 or MetaCyc_GH32_576_MONOMER or MetaCyc_GH32_2570_MONOMER

2. L-Aspartate-4-semialdehyde:NADP+ oxidoreductase (phosphorylating) (MNXR832_i), EC 1.2.1.11
   H(+) + 4-phosphonato-L-aspartic acid(2-) + NADPH <=> L-aspartate 4-semialdehyde + NADP(+) + phosphate  (intracellular)
   Genes: Glov_0347 or MetaCyc_GH32_347_MONOMER

3. L-Homoserine:NAD+ oxidoreductase (MNXR3044_i), EC 1.1.1.3
   H(+) + NADH(2-) + L-aspartate 4-semialdehyde <=> L-homoserine zwitterion + NAD(+)  (intracellular)
   Genes: Glov_1214

4. L-homoserine:NADP+ oxidoreductase (MNXR3045_i), EC 1.1.1.3
   H(+) + L-aspartate 4-semialdehyde + NADPH <=> L-homoserine zwitterion + NADP(+)  (intracellular)
   Genes: Glov_1214 or MetaCyc_GH32_1226_MONOMER

5. ATP:L-homoserine O-phosphotransferase (MNXR3047_i), EC 2.7.1.39
   H(+) + O-phosphonato-L-homoserine(2-) + ADP <=> ATP + L-homoserine zwitterion  (intracellular)

6. D-Glycerate:NADP+ 2-oxidoreductase (MNXR3016_i), EC 1.1.1.79, 1.1.1.81, 1.1.1.92
   H(+) + 3-hydroxypyruvate + NADPH <=> D-glycerate + NADP(+)  (intracellular)
   Genes: Glov_2385

7. ATP:(R)-glycerate 3-phosphotransferase (MNXR2756_i), EC 2.7.1.31
   H(+) + 3-phospho-D-glycerate + ADP <=> D-glycerate + ATP  (intracellular)
   Genes: Glov_2685 or MetaCyc_GH32_2724_MONOMER

8. D-Glycerate:NAD+ 2-oxidoreductase (MNXR2769_i), EC 1.1.1.26, 1.1.1.29, 1.1.1.79, 1.1.1.81
   H(+) + NADH(2-) + 3-hydroxypyruvate <=> D-glycerate + NAD(+)  (intracellular)
   Genes: Glov_2385

9. 3-Phospho-D-glycerate:NAD+ 2-oxidoreductase (MNXR4184_i), EC 1.1.1.95
   H(+) + NADH(2-) + 3-phospho-hydroxypyruvate <=> 3-phospho-D-glycerate + NAD(+)  (intracellular)
   Genes: Glov_2087 or MetaCyc_GH32_2121_MONOMER

10. 2-Phospho-D-glycerate 2,3-phosphomutase (MNXR4195_i), EC 5.4.2.1, 5.4.2.4
   3-phospho-D-glycerate <=> 2-phospho-D-glycerate  (intracellular)
   Genes: Glov_2464 or Glov_3594 or MetaCyc_GH32_2503_MONOMER or MetaCyc_GH32_3647_MONOMER

11. dihydrolipoylprotein:NAD+ oxidoreductase (MNXR2572_i), EC 1.8.1.4
   H(+) + NADH(2-) + lipoylprotein <=> dihydrolipoylprotein + NAD(+)  (intracellular)
   Genes: Glov_1611

12. S-aminomethyldihydrolipoylprotein:(6S)-tetrahydrofolate aminomethyltransferase (ammonia-forming) (MNXR55550_i), EC 2.1.2.10
   NH4(+) + dihydrolipoylprotein + (6R)-5,10-methylenetetrahydrofolate <=> (6S)-5,6,7,8-tetrahydrofolate + S(8)-aminomethyldihydrolipoylprotein  (intracellular)
   Genes: Glov_2675 or Glov_1932

13. glycine:lipoylprotein oxidoreductase (decarboxylating and acceptor-aminomethylating) (MNXR55549_i), EC 1.4.4.2
   CO(2) + S(8)-aminomethyldihydrolipoylprotein <=> glycine + lipoylprotein  (intracellular)
   Genes: Glov_2671 or Glov_2672

14. L-Allothreonine acetaldehyde-lyase (MNXR5056_i), EC 4.1.2.48, 4.1.2.49, 4.1.2.5
   glycine + acetaldehyde <=> L-allothreonine zwitterion  (intracellular)
   Genes: Glov_3333

15. 5,10-Methylenetetrahydrofolate:glycine hydroxymethyltransferase (MNXR2619_i), EC 2.1.2.1
   (6R)-5,10-methylenetetrahydrofolate + H2O + glycine <=> L-serine + (6S)-5,6,7,8-tetrahydrofolate  (intracellular)
   Genes: Glov_1932 or Glov_2675 or MetaCyc_GH32_1965_MONOMER

16. L-serine ammonia-lyase (MNXR4812_i), EC 4.2.1.13, 4.3.1.15, 4.3.1.17, 4.3.1.19
   NH4(+) + pyruvate <=> L-serine  (intracellular)
   Genes: Glov_0480

17. CDP-diacylglycerol:L-serine 3-phosphatidyltransferase (MNXR58187_i), EC 2.7.8.8
   H(+) + CMP + 3-sn-phosphatidyl-L-serine <=> a CDP-diacylglycerol + L-serine  (intracellular)
   Genes: Glov_2499 or MetaCyc_GH32_2538_MONOMER

18. L-serine hydro-lyase [adding 1-C-(indol-3-yl)glycerol 3-phosphate; L-tryptophan and glyceraldehyde-3-phosphate-forming] (MNXR5139_i), EC 4.2.1.20
   H2O + D-glyceraldehyde 3-phosphate + L-tryptophan zwitterion <=> L-serine + (1S,2R)-1-C-(indol-3-yl)glycerol 3-phosphate(2-)  (intracellular)
   Genes: Glov_1211 or Glov_1213 or Glov_1238 or MetaCyc_GH32_1223_MONOMER or MetaCyc_GH32_1225_MONOMER or MetaCyc_GH32_1250_MONOMER

19. L-Serine:glyoxylate aminotransferase (MNXR5465_i), EC 2.6.1.45
   L-serine + glyoxylate <=> glycine + 3-hydroxypyruvate  (intracellular)
   Genes: Glov_1932

20. L-threonine acetaldehyde-lyase (glycine-forming) (MNXR5055_i), EC 4.1.2.48, 4.1.2.5
   glycine + acetaldehyde <=> L-threonine zwitterion  (intracellular)
   Genes: Glov_3333 or MetaCyc_GH32_3386_MONOMER

21. L-threonine ammonia-lyase (2-oxobutanoate-forming) (MNXR5058_i), EC 4.3.1.19
   NH4(+) + 2-oxobutanoate <=> L-threonine zwitterion  (intracellular)
   Genes: Glov_0480 or MetaCyc_GH32_482_MONOMER

22. O-phospho-L-homoserine phosphate-lyase (adding water;L-threonine-forming) (MNXR5064_i), EC 4.2.3.1, 4.2.99.2
   O-phosphonato-L-homoserine(2-) + H2O <=> L-threonine zwitterion + phosphate  (intracellular)
   Genes: Glov_2280 or MetaCyc_GH32_2317_MONOMER

23. L-threonine:NAD+ oxidoreductase (MNXR5057_i), EC 1.1.1.103
   2 H(+) + NADH(2-) + L-2-amino-3-oxobutanoate <=> L-threonine zwitterion + NAD(+)  (intracellular)

24. Acetyl-CoA:glycine C-acetyltransferase (MNXR2743_i), EC 2.3.1.29, 2.3.1.37
   H(+) + CoA + L-2-amino-3-oxobutanoate <=> acetyl-CoA(4-) + glycine  (intracellular)
   Genes: Glov_1662

25. sarcosine:oxygen oxidoreductase (demethylating) (MNXR4772_i), EC 1.5.3.1
   H2O + sarcosine + dioxygen <=> hydrogen peroxide + glycine + formaldehyde  (intracellular)

26. O-phospho-L-serine phosphohydrolase (MNXR4486_i), EC 3.1.3.2, 3.1.3.26, 3.1.3.3, 3.1.3.8
   H2O + O-phospho-L-serine <=> L-serine + phosphate  (intracellular)

27. L-serine hydro-lyase (adding homocysteine; L-cystathionine-forming) (MNXR1363_i), EC 4.2.1.22
   H2O + L-cystathionine dizwitterion <=> homocysteine zwitterion + L-serine  (intracellular)
   Genes: MetaCyc_GH32_1033_MONOMER or MetaCyc_GH32_3113_MONOMER

28. Trimethylaminoacetate:L-homosysteine S-methyltransferase (MNXR949_i), EC 2.1.1.5
   homocysteine zwitterion + betaine <=> N,N-dimethylglycine zwitterion + L-methionine zwitterion  (intracellular)
   Genes: Glov_2133 or Glov_3721

29. L-cystathionine cysteine-lyase (deaminating; 2-oxobutanoate-forming) (MNXR1358_i), EC 4.4.1.1
   H2O + L-cystathionine dizwitterion <=> NH4(+) + 2-oxobutanoate + L-cysteine zwitterion  (intracellular)
   Genes: MetaCyc_GH32_3113_MONOMER

30. aminoacetone:oxygen oxidoreductase(deaminating) (MNXR314_i), EC 1.4.3.21, 1.4.3.4
   NH4(+) + hydrogen peroxide + methylglyoxal <=> ammonioacetone + H2O + dioxygen  (intracellular)

31. 3-Phosphoserine:2-oxoglutarate aminotransferase (MNXR32268_i), EC 2.6.1.52
   2-oxoglutarate + O-phospho-L-serine <=> 3-phospho-hydroxypyruvate + L-glutamate  (intracellular)

32. Creatine amidinohydrolase (MNXR7024_i), EC 3.5.3.3
   H2O + creatine zwitterion <=> urea + sarcosine  (intracellular)
   Genes: MetaCyc_GH32_1398_MONOMER or MetaCyc_GH32_1873_MONOMER